AGORA2 Bilophila sp 4 1 30: Aminosugar metabolism
Organism: Bilophila sp 4 1 30
10 reactions and 14 genes.

1. N-acetylneuraminate synthase (ACNAMS), EC 2.5.1.56, 4.1.3.19
   N-acetyl-D-mannosamine + Water + Phosphoenolpyruvate -> N-acetylneuraminate + hydrogenphosphate  (cytosol)
   Genes: HMPREF0178_RS08415

2. CMP Sialic Acid Synthase (CMPSAS), EC 2.7.7.43
   N-acetylneuraminate + CTP -> CMP-N-acetyl-beta-neuraminate(2-) + Diphosphate  (cytosol)
   Genes: HMPREF0178_RS08995

3. Hexosaminidase (AHEXASE3), EC 3.2.1.52
   N,N-diacetylchitobiose + Water <-> 2 N-acetyl-D-glucosamine  (cytosol)
   Genes: HMPREF0178_RS12100

4. CDPglucose 4,6-hydro-lyase (CDPGHL), EC 4.2.1.45
   CDPglucose -> CDP-4-dehydro-6-deoxy-D-glucose + Water  (cytosol)
   Genes: HMPREF0178_RS08395

5. Glutamine-Fructose-6-Phosphate Transaminase (GF6PTA), EC 2.6.1.16
   D-Fructose 6-phosphate + L-glutamine -> D-Glucosamine 6-phosphate + L-glutamate  (cytosol)
   Genes: HMPREF0178_RS08565

6. UDP-N-Acetylglucosamine Diphosphorylase (UAGDP), EC 2.7.7.23
   N-Acetyl-D-glucosamine 1-phosphate + proton + UTP -> Diphosphate + UDP-N-acetyl-alpha-D-glucosamine(2-)  (cytosol)
   Genes: HMPREF0178_RS09540 and HMPREF0178_RS09540

7. UDP-N-Acetylglucosamine 4-Epimerase (UAG4E), EC 5.1.3.7
   UDP-N-acetyl-alpha-D-glucosamine(2-) <-> UDP-N-acetyl-D-galactosamine(2-)  (cytosol)
   Genes: HMPREF0178_RS03225 or HMPREF0178_RS06545 or HMPREF0178_RS11870 or HMPREF0178_RS15035 or HMPREF0178_RS09050

8. UDP-N-acetylglucosamine acyltransferase (UAGAAT), EC 2.3.1.129
   (R)-3-Hydroxytetradecanoyl-[acyl-carrier protein] + UDP-N-acetyl-alpha-D-glucosamine(2-) <-> acyl carrier protein + UDP-3-O-(3-hydroxytetradecanoyl)-N-acetylglucosamine  (cytosol)
   Genes: HMPREF0178_RS05635

9. UDP-N-acetylglucosamine 1-carboxyvinyltransferase (EC 2.5.1.7) (UAGCVT_r)
   Phosphoenolpyruvate + UDP-N-acetyl-alpha-D-glucosamine(2-) <-> hydrogenphosphate + UDP-N-acetyl-3-O-(1-carboxyvinyl)-D-glucosamine  (cytosol)
   Genes: HMPREF0178_RS09490

10. UDPgalactopyranose mutase (UDPGALM), EC 5.4.99.9
   UDP-D-galactose(2-) -> UDP-D-galacto-1,4-furanose  (cytosol)
   Genes: HMPREF0178_RS17720

Genes: HMPREF0178_RS08415, HMPREF0178_RS12100, HMPREF0178_RS08395, HMPREF0178_RS08995, HMPREF0178_RS08565, HMPREF0178_RS03225, HMPREF0178_RS06545, HMPREF0178_RS11870, HMPREF0178_RS15035, HMPREF0178_RS09050, HMPREF0178_RS05635, HMPREF0178_RS09490, HMPREF0178_RS09540, HMPREF0178_RS17720